trehalose degradation II (cytosolic) in an organism or community that the file does not name
Subsystem of filtered-Reactions.tbl (DriesClose/Validation-PaRMMoSaHN), a genome-scale metabolic model of an organism or community that the file does not name. It holds 3 reactions and 1 gene.

1. ATP:D-glucose 6-phosphotransferase, EC 2.7.1.1, 2.7.1.2
   D-Glucose + ATP -> H+ + ADP + D-glucose-6-phosphate  (cytosol)
   Genes: KDHFCO_11945

2. ATP:beta-D-glucose 6-phosphotransferase, EC 2.7.1.1, 2.7.1.2
   beta-D-Glucose + ATP -> H+ + ADP + beta-D-Glucose 6-phosphate  (cytosol)
   Genes: KDHFCO_11945

3. ATP:alpha-D-glucose 6-phosphotransferase, EC 2.7.1.1, 2.7.1.2
   ATP + ALPHA-D-GLUCOSE -> H+ + ADP + 6-O-phosphonato-alpha-D-glucopyranose  (cytosol)
   Genes: KDHFCO_11945